One subsystem of Halomonas_RASTV1 (EnuhBlaise/Halomonas-elongata-Genome-Scale-Model), a genome-scale metabolic model of an organism or community that the file does not name: 8 reactions and 12 genes.
The model file names no subsystems; reactions are grouped by the subsystem or pathway that their identifiers have in BiGG, VMH, KEGG or MetaCyc, so a group may be only a fragment of its pathway.

1. Acetyl-CoA synthetase, EC 6.2.1.1
   Acetate + ATP + CoA => Acetyl-CoA + AMP + Diphosphate  (cytosol)
   Genes: fig_6666666_879901_peg_2782 or fig_6666666_879901_peg_2881

2. Phosphotransacetylase, EC 2.3.1.8
   Acetyl-CoA + Phosphate <=> Acetyl phosphate + CoA  (cytosol)
   Genes: fig_6666666_879901_peg_2226

3. Aldose reductase (acetol)
   Acetol + H+ + NADPH => (S)-Propane-1,2-diol + NADP+  (cytosol)

4. D-Lactaldehyde NAD+ oxidoreductase (glutathione-formylating)
   Reduced glutathione + D-Lactaldehyde + NAD+ <=> H+ + (R)-S-Lactoylglutathione + NADH  (cytosol)
   Genes: fig_6666666_879901_peg_428

5. Oxaloacetate decarboxylase, EC 4.1.1.3
   H+ + Oxaloacetate => CO2 + Pyruvate  (cytosol)
   Genes: fig_6666666_879901_peg_2705 or (fig_6666666_879901_peg_2594 and fig_6666666_879901_peg_2595)

6. Pyruvate flavodoxin oxidoreductase, EC 1.2.7.-, 1.2.7.1
   CoA + H+ + Pyruvate + Flavodoxin (oxidized) - obsolete => Acetyl-CoA + CO2 + Flavodoxin (reduced) - obsolete  (cytosol)
   Genes: (fig_6666666_879901_peg_1324 and fig_6666666_879901_peg_152) or (fig_6666666_879901_peg_1324 and fig_6666666_879901_peg_3037)

7. Alcohol dehydrogenase  reverse rxn  acetaldehyde   ethanol, EC 1.1.1.71
   Acetaldehyde + H+ + NADH => Ethanol + NAD+  (cytosol)
   Genes: fig_6666666_879901_peg_1223 or fig_6666666_879901_peg_715

8. Alcohol dehydrogenase (ethanol), EC 1.1.1.71
   Ethanol + NAD+ <=> Acetaldehyde + H+ + NADH  (cytosol)
   Genes: fig_6666666_879901_peg_1223 or fig_6666666_879901_peg_428 or fig_6666666_879901_peg_715

Genes: fig_6666666_879901_peg_2782, fig_6666666_879901_peg_2881, fig_6666666_879901_peg_1223, fig_6666666_879901_peg_715, fig_6666666_879901_peg_428, fig_6666666_879901_peg_2705, fig_6666666_879901_peg_2594, fig_6666666_879901_peg_2595, fig_6666666_879901_peg_1324, fig_6666666_879901_peg_152, fig_6666666_879901_peg_3037, fig_6666666_879901_peg_2226

Subsystem: Pyruvate metabolism